AGORA 1.03 Enterobacter asburiae LF7a: Ubiquinone and other terpenoid-quinone biosynthesis
Organism: Enterobacter asburiae LF7a
27 reactions and 27 genes.

reaction | equation | compartment | EC | gene rule | PMID
oxidoreductase | 2-Octaprenyl-3-methyl-6-methoxy-1,4-benzoquinone + NADPH + O2 -> H2O + NADP+ + 2-Octaprenyl-3-methyl-5-hydroxy-6-methoxy-1,4-benzoquinone | cytosol | - | g.27062.CDS.3569 or g.27062.CDS.1663 | -
S-adenosylmethione:2-demthylmenaquinole methyltransferase (menaquinone 8) | 2-Demethylmenaquinol 8 + S-Adenosyl-L-methionine -> S-Adenosyl-L-homocysteine + H+ + Menaquinol 8 | cytosol | 2.1.1.163 | 640513.3.peg.4383 | -
S-adenosylmethione:2-demthylmenaquinone methyltransferase (menaquinone 8) | 2-Demethylmenaquinone 8 + S-Adenosyl-L-methionine <-> S-Adenosyl-L-homocysteine + H+ + Menaquinone 8 | cytosol | - | g.27062.CDS.4561 | -
2-heptaprenyl-1,4-naphthoquinone methyltransferase (EC 2.1.1.163) | S-Adenosyl-L-methionine + Demethylphylloquinone <-> S-Adenosyl-L-homocysteine + H+ + phylloquinone | cytosol | - | g.27062.CDS.4561 | -
Chorismate pyruvate lyase | chorismate -> 4-hydroxybenzoate + pyruvate | cytosol | 4.1.3.40 | 640513.3.peg.425 | -
Hydroxybenzoate octaprenyltransferase | 4-hydroxybenzoate + all-trans-Octaprenyl diphosphate -> 3-Octaprenyl-4-hydroxybenzoate + Diphosphate | cytosol | 2.5.1.39 | 640513.3.peg.426 | -
Octaprenyl-hydroxybenzoate decarboxylase | 3-Octaprenyl-4-hydroxybenzoate + H+ -> 2-Octaprenylphenol + CO2 | cytosol | 4.1.1.98 | (640513.3.peg.1691 or 640513.3.peg.3184 or 640513.3.peg.3710) and 640513.3.peg.4375 | -
R04987 | 2-Octaprenylphenol + H+ + NADPH + O2 -> 2-Octaprenyl-6-hydroxyphenol + H2O + NADP+ | cytosol | - | g.27062.CDS.4127 | -
2-octaprenyl-6-hydroxyphenol methylase | 2-Octaprenyl-6-hydroxyphenol + S-Adenosyl-L-methionine -> 2-Octaprenyl-6-methoxyphenol + S-Adenosyl-L-homocysteine + H+ | cytosol | 2.1.1.222 | 640513.3.peg.2029 or 640513.3.peg.3122 | -
2-octaprenyl-6-methoxyphenol hydroxylase | 2-Octaprenyl-6-methoxyphenol + O2 -> 2-Octaprenyl-6-methoxy-1,4-benzoquinone + H2O | cytosol | - | g.27062.CDS.3683 | -
2-octaprenyl-6-methoxyphenol hydroxylase | 2-Octaprenyl-6-methoxyphenol + 0.5 O2 -> 2-Octaprenyl-6-methoxy-1,4-benzoquinol | cytosol | - | 640513.3.peg.3735 | -
2-Octaprenyl-6-methoxy-benzoquinol methylase | 2-Octaprenyl-6-methoxy-1,4-benzoquinol + S-Adenosyl-L-methionine -> 2-Octaprenyl-3-methyl-6-methoxy- 1,4-benzoquinol + S-Adenosyl-L-homocysteine + H+ | cytosol | 2.1.1.201 | 640513.3.peg.4383 | -
2-Octaprenyl-3-methyl-6-methoxy-1,4-benzoquinol hydroxylase | 2-Octaprenyl-3-methyl-6-methoxy- 1,4-benzoquinol + 0.5 O2 -> 2-Octaprenyl-3-methyl-5-hydroxy-6-methoxy-1,4-benzoquinol | cytosol | - | 640513.3.peg.1336 or 640513.3.peg.3734 | -
3-Dimethylubiquinonol 3-methyltransferase | 2-Octaprenyl-3-methyl-5-hydroxy-6-methoxy-1,4-benzoquinol + S-Adenosyl-L-methionine -> S-Adenosyl-L-homocysteine + H+ + Ubiquinol-8 | cytosol | 2.1.1.64 | 640513.3.peg.2029 or 640513.3.peg.3122 | -
2-Octaprenyl-3-methyl-6-methoxy-1,4-benzoquinol hydroxylase (anaerobic) | 2-Octaprenyl-3-methyl-6-methoxy- 1,4-benzoquinol + 2 ATP + 3 H2O + NAD+ -> 2-Octaprenyl-3-methyl-5-hydroxy-6-methoxy-1,4-benzoquinol + 2 ADP + 3 H+ + NADH + 2 phosphate | cytosol | - | - | -
2-octaprenyl-6-methoxyphenol hydroxylase (anaerobic) | 2-Octaprenyl-6-methoxyphenol + 2 ATP + 3 H2O + NAD+ -> 2-Octaprenyl-6-methoxy-1,4-benzoquinol + 2 ADP + 3 H+ + NADH + 2 phosphate | cytosol | - | - | -
2-Octaprenylphenol hydroxylase | 2-Octaprenylphenol + 0.5 O2 -> 2-Octaprenyl-6-hydroxyphenol | cytosol | - | 640513.3.peg.4381 | -
2-Octaprenylphenol hydroxylase (anaerobic) | 2-Octaprenylphenol + 2 ATP + 3 H2O + NAD+ -> 2-Octaprenyl-6-hydroxyphenol + 2 ADP + 3 H+ + NADH + 2 phosphate | cytosol | - | - | -
isochorismate synthase | chorismate <-> Isochorismate | cytosol | 5.4.4.2 | 640513.3.peg.3139 | -
2-succinyl-5-enolpyruvyl-6-hydroxy-3-cyclohexene-1-carboxylic-acid synthase | 2-Oxoglutarate + H+ + Isochorismate -> 2-Succinyl-5-enolpyruvyl-6-hydroxy-3-cyclohexene-1-carboxylate + CO2 | cytosol | - | 640513.3.peg.3138 | -
2-succinyl-6-hydroxy-2,4-cyclohexadiene-1-carboxylate synthase | 2-Succinyl-5-enolpyruvyl-6-hydroxy-3-cyclohexene-1-carboxylate -> 2-Succinyl-6-hydroxy-2,4-cyclohexadiene-1-carboxylate + pyruvate | cytosol | 4.2.99.20 | 640513.3.peg.3137 | -
O-succinylbenzoate-CoA synthase | 2-Succinyl-6-hydroxy-2,4-cyclohexadiene-1-carboxylate -> H2O + o-Succinylbenzoate | cytosol | 4.2.1.113 | 640513.3.peg.3135 | -
o-succinylbenzoate-CoA ligase | ATP + CoA + o-Succinylbenzoate -> AMP + Diphosphate + O-Succinylbenzoyl-CoA | cytosol | 6.2.1.26 | 640513.3.peg.3134 | -
1,4-dihydroxy-2-naphthoyl-CoA synthase | H+ + O-Succinylbenzoyl-CoA -> 1,4-Dihydroxy-2-naphthoyl-CoA + H2O | cytosol | - | 640513.3.peg.3136 | -
1,4-dihydroxy-2-naphthoyl-CoA hydrolase | 1,4-Dihydroxy-2-naphthoyl-CoA + H2O -> CoA + 1,4-Dihydroxy-2-naphthoate + H+ | cytosol | - | 640513.3.peg.1940 | -
1,4-dihydroxy-2-naphthoate octaprenyltransferase | 1,4-Dihydroxy-2-naphthoate + all-trans-Octaprenyl diphosphate -> 2-Demethylmenaquinone 8 + CO2 + H+ + Diphosphate | cytosol | - | 640513.3.peg.4479 | -
naphthoate synthase | O-Succinylbenzoyl-CoA -> CoA + 1,4-Dihydroxy-2-naphthoate | cytosol | 4.1.3.36 | g.27062.CDS.3325 | -

Genes: g.27062.CDS.3569, g.27062.CDS.1663, g.27062.CDS.3683, 640513.3.peg.4383, g.27062.CDS.4561, 640513.3.peg.425, 640513.3.peg.4479, 640513.3.peg.3136, 640513.3.peg.2029, 640513.3.peg.3122, 640513.3.peg.426, 640513.3.peg.3139, 640513.3.peg.1940, g.27062.CDS.4127, g.27062.CDS.3325, 640513.3.peg.1336, 640513.3.peg.3734, 640513.3.peg.3735, 640513.3.peg.1691, 640513.3.peg.3184, 640513.3.peg.3710, 640513.3.peg.4375, 640513.3.peg.4381, 640513.3.peg.3138, 640513.3.peg.3137, 640513.3.peg.3134, 640513.3.peg.3135